Drug metabolism in Staphylococcus epidermidis VCU125
Subsystem of AGORA2 Staphylococcus epidermidis VCU125, a genome-scale metabolic model of Staphylococcus epidermidis VCU125, version 2.01. It holds 7 reactions and 4 genes.

reaction | equation | compartment | EC | gene rule | PMID
5-aminosalicylic acid acetylation | 5-Aminosalicylic Acid (Mesalamine) [extracellular space] + Acetyl-CoA [cytosol] => N-Acetyl-5-Aminosalicylic Acid [extracellular space] + CoA [cytosol] | several | - | 904341.3.44_49.peg | -
Glycerone Phosphate Phosphohydrolase (Fostamatinib) | O2 [extracellular space] + R788 (Fostamatinib) [extracellular space] => CO2 [extracellular space] + H+ [cytosol] + phosphate [cytosol] + R406 [extracellular space] | several | - | 904341.3.815.peg | -
Chloramphenicol Microbiota nitroreduction | Chloramphenicol + H+ + NADPH <=> H2O + NADP+ + Nitrosochloramphenicol | cytosol | - | 904341.3.2177.peg | -
Clonazepam Microbiota nitroreduction | Clonazepam + 3 H+ + 3 NADPH <=> 7-Aminoclonazepam + 2 H2O + 3 NADP+ | cytosol | - | 904341.3.2177.peg | -
Cytidine Deaminase (Gemcitabine) | Gemcitabine + H2O + H+ => 2,2-Difluorodeoxyuridine + Ammonium | cytosol | - | 904341.3.1965.peg | -
5-aminosalicylic acid acetylation | Acetyl-CoA [cytosol] + Isoniazid [extracellular space] <=> N-Acetylisoniazid [extracellular space] + CoA [cytosol] | several | - | 904341.3.44_49.peg | -
Nitrazepam Microbiota nitroreduction | 3 H+ + 3 NADPH + Nitrazepam, Benzalin, Neozepam <=> 7-Amino Nitrozepam + 2 H2O + 3 NADP+ | cytosol | - | 904341.3.2177.peg | -